One subsystem of Path2Models BMID000000140936, a genome-scale metabolic model of Leptospira borgpetersenii serovar Hardjo-bovis (strain L550): 9 reactions and 5 genes.
The model assigns no subsystems; reactions are grouped by the KEGG pathway of their KEGG reaction, so a group may be only a fragment of its pathway. Arrows are two-way because the pipeline did not curate directions.

1. Pyridoxamine:oxygen oxidoreductase (deaminating), EC 1.4.3.5
   H2O + dioxygen + pyridoxaminium(1+) ⇌ NH4(+) + hydrogen peroxide + pyridoxal  (intracellular)
   Genes: LBL_2135
   KEGG R01710

2. Pyridoxamine-5'-phosphate:oxygen oxidoreductase (deaminating), EC 1.4.3.5
   H2O + pyridoxamine 5'-phosphate(1-) + dioxygen ⇌ NH4(+) + pyridoxal 5'-phosphate + hydrogen peroxide  (intracellular)
   Genes: LBL_2135
   KEGG R00277

3. Pyridoxine 5-phosphate:oxygen oxidoreductase, EC 1.4.3.5
   dioxygen + pyridoxine 5'-phosphate(2-) ⇌ pyridoxal 5'-phosphate + hydrogen peroxide  (intracellular)
   Genes: LBL_2135
   KEGG R00278

4. Pyridoxine:oxygen oxidoreductase (deaminating), EC 1.1.3.12, 1.4.3.5
   dioxygen + pyridoxine ⇌ hydrogen peroxide + pyridoxal  (intracellular)
   Genes: LBL_2135
   KEGG R01711

5. Pyridoxine:NADP+ 4-oxidoreductase, EC 1.1.1.65
   H(+) + pyridoxal + NADPH ⇌ pyridoxine + NADP(+)  (intracellular)
   Genes: LBL_2135
   KEGG R01708

6. NAD-dependent threonine 4-phosphate dehydrogenase, EC 1.1.1.262
   2 H(+) + NADH(2-) + (2S)-2-amino-3-oxo-4-(phosphonatooxy)butanoate ⇌ 4-(phosphonooxy)-L-threonine + NAD(+)  (intracellular)
   Genes: LBL_2325
   KEGG R05681

7. O-Phospho-4-hydroxy-L-threonine phospho-lyase (adding water), EC 4.2.3.1
   H2O + 4-(phosphonooxy)-L-threonine ⇌ 4-hydroxy-L-threonine + phosphate  (intracellular)
   Genes: LBL_0563
   KEGG R05086

8. O-Phospho-4-hydroxy-L-threonine:2-oxoglutarate aminotransferase, EC 2.6.1.52
   2-oxoglutarate + 4-(phosphonooxy)-L-threonine ⇌ (R)-3-hydroxy-2-oxo-4-(phosphonatoooxy)butanoate + L-glutamate  (intracellular)
   Genes: LBL_0318
   KEGG R05085

9. pyridoxine 5'-phosphate synthase, EC 2.6.99.2
   H(+) + 2 H2O + pyridoxine 5'-phosphate(2-) + phosphate ⇌ 3-ammonio-2-oxopropyl phosphate(1-) + 1-deoxy-D-xylulose 5-phosphate(2-)  (intracellular)
   Genes: LBL_1924
   KEGG R05838

Subsystem: Vitamin B6 metabolism